pcYeast (hongzhonglu/Unified_Yeast_GEMs_Database): Reactions with no subsystem (part 101 of 154)
Organism: Saccharomyces cerevisiae S288C
16594 reactions and 677 genes.

12365. biosynthesis of YOL143C Peptide (YOL143C_translation)
   730 H2O + 390 ATP + 340 GTP + 4 Ala-tRNA(GCA) + 3 Ala-tRNA(GCC) + 2 Ala-tRNA(GCG) + 7 Ala-tRNA(GCU) + 3 Arg-tRNA(AGA) + 2 Arg-tRNA(CGU) + 4 Asn-tRNA(AAC) + 2 Asn-tRNA(AAU) + 4 Asp-tRNA(GAC) + 5 Asp-tRNA(GAU) + 4 Gln-tRNA(CAA) + 11 Glu-tRNA(GAA) + Glu-tRNA(GAG) + 3 Gly-tRNA(GGC) + Gly-tRNA(GGG) + 9 Gly-tRNA(GGU) + 4 His-tRNA(CAC) + 2 His-tRNA(CAU) + 2 Ile-tRNA(AUA) + 4 Ile-tRNA(AUC) + 9 Ile-tRNA(AUU) + Leu-tRNA(CUA) + Leu-tRNA(CUC) + Leu-tRNA(CUG) + 3 Leu-tRNA(CUU) + 4 Leu-tRNA(UUA) + 2 Leu-tRNA(UUG) + 8 Lys-tRNA(AAA) + 3 Lys-tRNA(AAG) + Met1-tRNA(AUG1) + 7 Met2-tRNA(AUG) + Phe-tRNA(UUC) + 4 Phe-tRNA(UUU) + Pro-tRNA(CCA) + Pro-tRNA(CCC) + 3 Pro-tRNA(CCU) + Ser-tRNA(UCA) + 5 Ser-tRNA(UCC) + 2 Thr-tRNA(ACA) + Thr-tRNA(ACC) + 4 Thr-tRNA(ACU) + 3 Trp-tRNA(UGG) + Tyr-tRNA(UAC) + 2 Tyr-tRNA(UAU) + 2 Val-tRNA(GUA) + 5 Val-tRNA(GUC) + 2 Val-tRNA(GUG) + 6 Val-tRNA(GUU) + 2 Arg-tRNA(AGG) + Cys-tRNA(UGC) + 3 Gly-tRNA(GGA) + Pro-tRNA(CCG) + Ser-tRNA(AGU) => 730 H+ + 730 phosphate + 390 ADP + 340 GDP + 8 tRNA(AAA) + 4 tRNA(AAC) + 3 tRNA(AAG) + 2 tRNA(AAU) + 2 tRNA(ACA) + tRNA(ACC) + 4 tRNA(ACU) + 3 tRNA(AGA) + 2 tRNA(AUA) + 4 tRNA(AUC) + 7 tRNA(AUG) + tRNA(AUG1) + 9 tRNA(AUU) + 4 tRNA(CAA) + 4 tRNA(CAC) + 2 tRNA(CAU) + tRNA(CCA) + tRNA(CCC) + 3 tRNA(CCU) + 2 tRNA(CGU) + tRNA(CUA) + tRNA(CUC) + tRNA(CUG) + 3 tRNA(CUU) + 11 tRNA(GAA) + 4 tRNA(GAC) + tRNA(GAG) + 5 tRNA(GAU) + 4 tRNA(GCA) + 3 tRNA(GCC) + 2 tRNA(GCG) + 7 tRNA(GCU) + 3 tRNA(GGC) + tRNA(GGG) + 9 tRNA(GGU) + 2 tRNA(GUA) + 5 tRNA(GUC) + 2 tRNA(GUG) + 6 tRNA(GUU) + tRNA(UAC) + 2 tRNA(UAU) + tRNA(UCA) + 5 tRNA(UCC) + 3 tRNA(UGG) + 4 tRNA(UUA) + tRNA(UUC) + 2 tRNA(UUG) + 4 tRNA(UUU) + 2 tRNA(AGG) + tRNA(AGU) + tRNA(CCG) + 3 tRNA(GGA) + tRNA(UGC) + YOL143C_peptide  (cytoplasm)
   Genes: Ribosome

12366. YOL143C folding (YOL143C_folding_cytoplasm)
   YOL143C_peptide => YOL143C_folding  (cytoplasm)

12367. YOL143C Misfolding (YOL143C_misfolding_cytoplasm)
   YOL143C_folding => YOL143C_misfolding  (cytoplasm)

12368. YOL143C refolding (YOL143C_refolding_cytoplasm)
   YOL143C_misfolding => YOL143C_folding  (cytoplasm)

12369. YOL143C complex formation from its foldings (YOL143C_complex_formation_cytoplasm)
   5 YOL143C_folding => YOL143C_complex  (cytoplasm)

12370. YOL143C complex degradation_cytoplasm (YOL143C_complex_degradation_cytoplasm)
   YOL143C_complex => 5 YOL143C_subunit  (cytoplasm)

12371. degradation of YOL143C Peptide (YOL143C_subunit_degradation)
   219 H2O + 219 ATP + YOL143C_subunit => 219 H+ + 219 phosphate + 12 L-glutamate + 8 L-methionine + 16 L-alanine + 4 L-glutamine + 219 ADP + 9 L-aspartate + 16 L-glycine + 7 L-arginine + 6 L-asparagine + 7 L-serine + L-cysteine + 6 L-histidine + 15 L-isoleucine + 6 L-proline + 7 L-threonine + 3 L-tryptophan + 3 L-tyrosine + 12 L-leucine + 11 L-lysine + 5 L-phenylalanine + 15 L-valine  (cytoplasm)
   Genes: Proteasome

12372. YOL143C Misfolding degradation (YOL143C_degradation_misfolding_cytoplasm)
   YOL143C_misfolding => YOL143C_subunit  (cytoplasm)

12373. biosynthesis of YOL151W Peptide (YOL151W_translation)
   1391 H2O + 705 ATP + 686 GTP + 5 Ala-tRNA(GCA) + 11 Ala-tRNA(GCC) + 10 Ala-tRNA(GCU) + 5 Arg-tRNA(AGA) + 2 Arg-tRNA(CGU) + 14 Asn-tRNA(AAC) + 4 Asn-tRNA(AAU) + 12 Asp-tRNA(GAC) + 13 Asp-tRNA(GAU) + 8 Gln-tRNA(CAA) + Gln-tRNA(CAG) + 15 Glu-tRNA(GAA) + 9 Glu-tRNA(GAG) + 3 Gly-tRNA(GGC) + 2 Gly-tRNA(GGG) + 12 Gly-tRNA(GGU) + 4 His-tRNA(CAC) + 5 His-tRNA(CAU) + 4 Ile-tRNA(AUA) + 5 Ile-tRNA(AUC) + 10 Ile-tRNA(AUU) + 5 Leu-tRNA(CUA) + 5 Leu-tRNA(CUC) + 2 Leu-tRNA(CUG) + 3 Leu-tRNA(CUU) + 9 Leu-tRNA(UUA) + 5 Leu-tRNA(UUG) + 15 Lys-tRNA(AAA) + 17 Lys-tRNA(AAG) + Met1-tRNA(AUG1) + 5 Met2-tRNA(AUG) + 11 Phe-tRNA(UUC) + 11 Phe-tRNA(UUU) + 9 Pro-tRNA(CCA) + 2 Pro-tRNA(CCU) + Ser-tRNA(AGC) + 4 Ser-tRNA(UCA) + 3 Ser-tRNA(UCC) + Ser-tRNA(UCG) + 11 Ser-tRNA(UCU) + 3 Thr-tRNA(ACA) + 5 Thr-tRNA(ACC) + 5 Thr-tRNA(ACU) + 3 Trp-tRNA(UGG) + 4 Tyr-tRNA(UAC) + 2 Tyr-tRNA(UAU) + 4 Val-tRNA(GUA) + 4 Val-tRNA(GUC) + 4 Val-tRNA(GUG) + 16 Val-tRNA(GUU) + 2 Arg-tRNA(AGG) + Arg-tRNA(CGC) + 3 Cys-tRNA(UGC) + Cys-tRNA(UGU) + 2 Gly-tRNA(GGA) + 2 Pro-tRNA(CCG) + 5 Ser-tRNA(AGU) + 2 Thr-tRNA(ACG) => 1391 H+ + 1391 phosphate + 705 ADP + 686 GDP + 15 tRNA(AAA) + 14 tRNA(AAC) + 17 tRNA(AAG) + 4 tRNA(AAU) + 3 tRNA(ACA) + 5 tRNA(ACC) + 5 tRNA(ACU) + 5 tRNA(AGA) + tRNA(AGC) + 4 tRNA(AUA) + 5 tRNA(AUC) + 5 tRNA(AUG) + tRNA(AUG1) + 10 tRNA(AUU) + 8 tRNA(CAA) + 4 tRNA(CAC) + tRNA(CAG) + 5 tRNA(CAU) + 9 tRNA(CCA) + 2 tRNA(CCU) + 2 tRNA(CGU) + 5 tRNA(CUA) + 5 tRNA(CUC) + 2 tRNA(CUG) + 3 tRNA(CUU) + 15 tRNA(GAA) + 12 tRNA(GAC) + 9 tRNA(GAG) + 13 tRNA(GAU) + 5 tRNA(GCA) + 11 tRNA(GCC) + 10 tRNA(GCU) + 3 tRNA(GGC) + 2 tRNA(GGG) + 12 tRNA(GGU) + 4 tRNA(GUA) + 4 tRNA(GUC) + 4 tRNA(GUG) + 16 tRNA(GUU) + 4 tRNA(UAC) + 2 tRNA(UAU) + 4 tRNA(UCA) + 3 tRNA(UCC) + tRNA(UCG) + 11 tRNA(UCU) + 3 tRNA(UGG) + 9 tRNA(UUA) + 11 tRNA(UUC) + 5 tRNA(UUG) + 11 tRNA(UUU) + 2 tRNA(ACG) + 2 tRNA(AGG) + 5 tRNA(AGU) + 2 tRNA(CCG) + tRNA(CGC) + 2 tRNA(GGA) + 3 tRNA(UGC) + tRNA(UGU) + YOL151W_peptide  (cytoplasm)
   Genes: Ribosome

12374. YOL151W folding (YOL151W_folding_cytoplasm)
   YOL151W_peptide => YOL151W_folding  (cytoplasm)

12375. YOL151W Misfolding (YOL151W_misfolding_cytoplasm)
   YOL151W_folding => YOL151W_misfolding  (cytoplasm)

12376. YOL151W refolding (YOL151W_refolding_cytoplasm)
   YOL151W_misfolding => YOL151W_folding  (cytoplasm)

12377. YOL151W complex formation from its foldings (YOL151W_complex_formation_cytoplasm)
   YOL151W_folding => YOL151W_complex  (cytoplasm)

12378. YOL151W complex degradation_cytoplasm (YOL151W_complex_degradation_cytoplasm)
   YOL151W_complex => YOL151W_subunit  (cytoplasm)

12379. degradation of YOL151W Peptide (YOL151W_subunit_degradation)
   444 H2O + 444 ATP + YOL151W_subunit => 444 H+ + 444 phosphate + 24 L-glutamate + 6 L-methionine + 26 L-alanine + 9 L-glutamine + 444 ADP + 25 L-aspartate + 19 L-glycine + 10 L-arginine + 18 L-asparagine + 25 L-serine + 4 L-cysteine + 9 L-histidine + 19 L-isoleucine + 13 L-proline + 15 L-threonine + 3 L-tryptophan + 6 L-tyrosine + 29 L-leucine + 32 L-lysine + 22 L-phenylalanine + 28 L-valine  (cytoplasm)
   Genes: Proteasome

12380. YOL151W Misfolding degradation (YOL151W_degradation_misfolding_cytoplasm)
   YOL151W_misfolding => YOL151W_subunit  (cytoplasm)

12381. biosynthesis of YOL156W Peptide (YOL156W_translation)
   2270 H2O + 1134 ATP + 1136 GTP + 16 Ala-tRNA(GCA) + 10 Ala-tRNA(GCC) + 3 Ala-tRNA(GCG) + 9 Ala-tRNA(GCU) + 9 Arg-tRNA(AGA) + 6 Arg-tRNA(CGU) + 14 Asn-tRNA(AAC) + 10 Asn-tRNA(AAU) + 9 Asp-tRNA(GAC) + 10 Asp-tRNA(GAU) + 10 Gln-tRNA(CAA) + 5 Gln-tRNA(CAG) + 10 Glu-tRNA(GAA) + 9 Glu-tRNA(GAG) + 14 Gly-tRNA(GGC) + Gly-tRNA(GGG) + 25 Gly-tRNA(GGU) + 3 His-tRNA(CAC) + 2 His-tRNA(CAU) + 9 Ile-tRNA(AUA) + 13 Ile-tRNA(AUC) + 24 Ile-tRNA(AUU) + 10 Leu-tRNA(CUA) + 3 Leu-tRNA(CUC) + 11 Leu-tRNA(CUG) + 7 Leu-tRNA(CUU) + 5 Leu-tRNA(UUA) + 9 Leu-tRNA(UUG) + 15 Lys-tRNA(AAA) + 10 Lys-tRNA(AAG) + Met1-tRNA(AUG1) + 17 Met2-tRNA(AUG) + 19 Phe-tRNA(UUC) + 23 Phe-tRNA(UUU) + 10 Pro-tRNA(CCA) + 3 Pro-tRNA(CCC) + 4 Pro-tRNA(CCU) + 2 Ser-tRNA(AGC) + 12 Ser-tRNA(UCA) + 9 Ser-tRNA(UCC) + 6 Ser-tRNA(UCG) + 15 Ser-tRNA(UCU) + 8 Thr-tRNA(ACA) + 16 Thr-tRNA(ACC) + 13 Thr-tRNA(ACU) + 13 Trp-tRNA(UGG) + 20 Tyr-tRNA(UAC) + 5 Tyr-tRNA(UAU) + 6 Val-tRNA(GUA) + 15 Val-tRNA(GUC) + 9 Val-tRNA(GUG) + 14 Val-tRNA(GUU) + 4 Arg-tRNA(AGG) + Arg-tRNA(CGC) + 4 Cys-tRNA(UGC) + 6 Cys-tRNA(UGU) + 14 Gly-tRNA(GGA) + Pro-tRNA(CCG) + 3 Ser-tRNA(AGU) + 3 Thr-tRNA(ACG) => 2270 H+ + 2270 phosphate + 1134 ADP + 1136 GDP + 15 tRNA(AAA) + 14 tRNA(AAC) + 10 tRNA(AAG) + 10 tRNA(AAU) + 8 tRNA(ACA) + 16 tRNA(ACC) + 13 tRNA(ACU) + 9 tRNA(AGA) + 2 tRNA(AGC) + 9 tRNA(AUA) + 13 tRNA(AUC) + 17 tRNA(AUG) + tRNA(AUG1) + 24 tRNA(AUU) + 10 tRNA(CAA) + 3 tRNA(CAC) + 5 tRNA(CAG) + 2 tRNA(CAU) + 10 tRNA(CCA) + 3 tRNA(CCC) + 4 tRNA(CCU) + 6 tRNA(CGU) + 10 tRNA(CUA) + 3 tRNA(CUC) + 11 tRNA(CUG) + 7 tRNA(CUU) + 10 tRNA(GAA) + 9 tRNA(GAC) + 9 tRNA(GAG) + 10 tRNA(GAU) + 16 tRNA(GCA) + 10 tRNA(GCC) + 3 tRNA(GCG) + 9 tRNA(GCU) + 14 tRNA(GGC) + tRNA(GGG) + 25 tRNA(GGU) + 6 tRNA(GUA) + 15 tRNA(GUC) + 9 tRNA(GUG) + 14 tRNA(GUU) + 20 tRNA(UAC) + 5 tRNA(UAU) + 12 tRNA(UCA) + 9 tRNA(UCC) + 6 tRNA(UCG) + 15 tRNA(UCU) + 13 tRNA(UGG) + 5 tRNA(UUA) + 19 tRNA(UUC) + 9 tRNA(UUG) + 23 tRNA(UUU) + 3 tRNA(ACG) + 4 tRNA(AGG) + 3 tRNA(AGU) + tRNA(CCG) + tRNA(CGC) + 14 tRNA(GGA) + 4 tRNA(UGC) + 6 tRNA(UGU) + YOL156W_peptide  (cytoplasm)
   Genes: Ribosome

12382. YOL156W folding (YOL156W_folding_cytoplasm)
   YOL156W_peptide => YOL156W_folding  (cytoplasm)

12383. YOL156W Misfolding (YOL156W_misfolding_cytoplasm)
   YOL156W_folding => YOL156W_misfolding  (cytoplasm)

12384. YOL156W refolding (YOL156W_refolding_cytoplasm)
   YOL156W_misfolding => YOL156W_folding  (cytoplasm)

12385. YOL156W complex formation from its foldings (YOL156W_complex_formation_cytoplasm)
   YOL156W_folding => YOL156W_complex  (cytoplasm)

12386. YOL156W complex degradation_cytoplasm (YOL156W_complex_degradation_cytoplasm)
   YOL156W_complex => YOL156W_subunit  (cytoplasm)

12387. degradation of YOL156W Peptide (YOL156W_subunit_degradation)
   737 H2O + 737 ATP + YOL156W_subunit => 737 H+ + 737 phosphate + 19 L-glutamate + 18 L-methionine + 38 L-alanine + 15 L-glutamine + 737 ADP + 19 L-aspartate + 54 L-glycine + 20 L-arginine + 24 L-asparagine + 47 L-serine + 10 L-cysteine + 5 L-histidine + 46 L-isoleucine + 18 L-proline + 40 L-threonine + 13 L-tryptophan + 25 L-tyrosine + 45 L-leucine + 25 L-lysine + 42 L-phenylalanine + 44 L-valine  (cytoplasm)
   Genes: Proteasome

12388. YOL156W Misfolding degradation (YOL156W_degradation_misfolding_cytoplasm)
   YOL156W_misfolding => YOL156W_subunit  (cytoplasm)

12389. biosynthesis of YOR011W Peptide (YOR011W_translation)
   5789 H2O + 2999 ATP + 2790 GTP + 26 Ala-tRNA(GCA) + 13 Ala-tRNA(GCC) + 7 Ala-tRNA(GCG) + 43 Ala-tRNA(GCU) + 24 Arg-tRNA(AGA) + 8 Arg-tRNA(CGU) + 24 Asn-tRNA(AAC) + 46 Asn-tRNA(AAU) + 23 Asp-tRNA(GAC) + 47 Asp-tRNA(GAU) + 37 Gln-tRNA(CAA) + 16 Gln-tRNA(CAG) + 37 Glu-tRNA(GAA) + 22 Glu-tRNA(GAG) + 14 Gly-tRNA(GGC) + 8 Gly-tRNA(GGG) + 52 Gly-tRNA(GGU) + 9 His-tRNA(CAC) + 17 His-tRNA(CAU) + 11 Ile-tRNA(AUA) + 24 Ile-tRNA(AUC) + 59 Ile-tRNA(AUU) + 23 Leu-tRNA(CUA) + 5 Leu-tRNA(CUC) + 22 Leu-tRNA(CUG) + 26 Leu-tRNA(CUU) + 31 Leu-tRNA(UUA) + 38 Leu-tRNA(UUG) + 46 Lys-tRNA(AAA) + 37 Lys-tRNA(AAG) + Met1-tRNA(AUG1) + 26 Met2-tRNA(AUG) + 47 Phe-tRNA(UUC) + 56 Phe-tRNA(UUU) + 20 Pro-tRNA(CCA) + 6 Pro-tRNA(CCC) + 17 Pro-tRNA(CCU) + 6 Ser-tRNA(AGC) + 27 Ser-tRNA(UCA) + 22 Ser-tRNA(UCC) + 10 Ser-tRNA(UCG) + 39 Ser-tRNA(UCU) + 26 Thr-tRNA(ACA) + 13 Thr-tRNA(ACC) + 36 Thr-tRNA(ACU) + 21 Trp-tRNA(UGG) + 36 Tyr-tRNA(UAC) + 31 Tyr-tRNA(UAU) + 13 Val-tRNA(GUA) + 18 Val-tRNA(GUC) + 8 Val-tRNA(GUG) + 43 Val-tRNA(GUU) + 8 Arg-tRNA(AGG) + 2 Arg-tRNA(CGC) + 4 Cys-tRNA(UGC) + 22 Cys-tRNA(UGU) + 3 Gly-tRNA(GGA) + 5 Pro-tRNA(CCG) + 21 Ser-tRNA(AGU) + 11 Thr-tRNA(ACG) + Arg-tRNA(CGA) => 5789 H+ + 5789 phosphate + 2999 ADP + 2790 GDP + 46 tRNA(AAA) + 24 tRNA(AAC) + 37 tRNA(AAG) + 46 tRNA(AAU) + 26 tRNA(ACA) + 13 tRNA(ACC) + 36 tRNA(ACU) + 24 tRNA(AGA) + 6 tRNA(AGC) + 11 tRNA(AUA) + 24 tRNA(AUC) + 26 tRNA(AUG) + tRNA(AUG1) + 59 tRNA(AUU) + 37 tRNA(CAA) + 9 tRNA(CAC) + 16 tRNA(CAG) + 17 tRNA(CAU) + 20 tRNA(CCA) + 6 tRNA(CCC) + 17 tRNA(CCU) + 8 tRNA(CGU) + 23 tRNA(CUA) + 5 tRNA(CUC) + 22 tRNA(CUG) + 26 tRNA(CUU) + 37 tRNA(GAA) + 23 tRNA(GAC) + 22 tRNA(GAG) + 47 tRNA(GAU) + 26 tRNA(GCA) + 13 tRNA(GCC) + 7 tRNA(GCG) + 43 tRNA(GCU) + 14 tRNA(GGC) + 8 tRNA(GGG) + 52 tRNA(GGU) + 13 tRNA(GUA) + 18 tRNA(GUC) + 8 tRNA(GUG) + 43 tRNA(GUU) + 36 tRNA(UAC) + 31 tRNA(UAU) + 27 tRNA(UCA) + 22 tRNA(UCC) + 10 tRNA(UCG) + 39 tRNA(UCU) + 21 tRNA(UGG) + 31 tRNA(UUA) + 47 tRNA(UUC) + 38 tRNA(UUG) + 56 tRNA(UUU) + 11 tRNA(ACG) + 8 tRNA(AGG) + 21 tRNA(AGU) + 5 tRNA(CCG) + 2 tRNA(CGC) + 3 tRNA(GGA) + 4 tRNA(UGC) + 22 tRNA(UGU) + tRNA(CGA) + YOR011W_peptide  (cytoplasm)
   Genes: Ribosome

12390. YOR011W folding (YOR011W_folding_cytoplasm)
   YOR011W_peptide => YOR011W_folding  (cytoplasm)

12391. YOR011W Misfolding (YOR011W_misfolding_cytoplasm)
   YOR011W_folding => YOR011W_misfolding  (cytoplasm)

12392. YOR011W refolding (YOR011W_refolding_cytoplasm)
   YOR011W_misfolding => YOR011W_folding  (cytoplasm)

12393. YOR011W complex formation from its foldings (YOR011W_complex_formation_cytoplasm)
   YOR011W_folding => YOR011W_complex  (cytoplasm)

12394. YOR011W complex degradation_cytoplasm (YOR011W_complex_degradation_cytoplasm)
   YOR011W_complex => YOR011W_subunit  (cytoplasm)

12395. degradation of YOR011W Peptide (YOR011W_subunit_degradation)
   1812 H2O + 1812 ATP + YOR011W_subunit => 1812 H+ + 1812 phosphate + 59 L-glutamate + 27 L-methionine + 89 L-alanine + 53 L-glutamine + 1812 ADP + 70 L-aspartate + 77 L-glycine + 43 L-arginine + 70 L-asparagine + 125 L-serine + 26 L-cysteine + 26 L-histidine + 94 L-isoleucine + 48 L-proline + 86 L-threonine + 21 L-tryptophan + 67 L-tyrosine + 145 L-leucine + 83 L-lysine + 103 L-phenylalanine + 82 L-valine  (cytoplasm)
   Genes: Proteasome

12396. YOR011W Misfolding degradation (YOR011W_degradation_misfolding_cytoplasm)
   YOR011W_misfolding => YOR011W_subunit  (cytoplasm)

12397. biosynthesis of YOR025W Peptide (YOR025W_translation)
   1806 H2O + 910 ATP + 896 GTP + 4 Ala-tRNA(GCA) + 5 Ala-tRNA(GCC) + 3 Ala-tRNA(GCG) + 3 Ala-tRNA(GCU) + 11 Arg-tRNA(AGA) + 2 Arg-tRNA(CGU) + 12 Asn-tRNA(AAC) + 10 Asn-tRNA(AAU) + 12 Asp-tRNA(GAC) + 19 Asp-tRNA(GAU) + 12 Gln-tRNA(CAA) + 7 Gln-tRNA(CAG) + 15 Glu-tRNA(GAA) + 6 Glu-tRNA(GAG) + 11 Gly-tRNA(GGC) + 4 Gly-tRNA(GGG) + 8 Gly-tRNA(GGU) + 5 His-tRNA(CAC) + 4 His-tRNA(CAU) + 9 Ile-tRNA(AUA) + 9 Ile-tRNA(AUC) + 18 Ile-tRNA(AUU) + 7 Leu-tRNA(CUA) + 5 Leu-tRNA(CUC) + 10 Leu-tRNA(CUG) + 8 Leu-tRNA(CUU) + 8 Leu-tRNA(UUA) + 11 Leu-tRNA(UUG) + 20 Lys-tRNA(AAA) + 19 Lys-tRNA(AAG) + Met1-tRNA(AUG1) + 5 Met2-tRNA(AUG) + 6 Phe-tRNA(UUC) + 9 Phe-tRNA(UUU) + 7 Pro-tRNA(CCA) + 4 Pro-tRNA(CCC) + 5 Pro-tRNA(CCU) + 4 Ser-tRNA(AGC) + 11 Ser-tRNA(UCA) + 8 Ser-tRNA(UCC) + 7 Ser-tRNA(UCG) + 8 Ser-tRNA(UCU) + 8 Thr-tRNA(ACA) + 4 Thr-tRNA(ACC) + 10 Thr-tRNA(ACU) + 6 Trp-tRNA(UGG) + 4 Tyr-tRNA(UAC) + 3 Tyr-tRNA(UAU) + 4 Val-tRNA(GUA) + 3 Val-tRNA(GUC) + 3 Val-tRNA(GUG) + 5 Val-tRNA(GUU) + 7 Arg-tRNA(AGG) + 4 Arg-tRNA(CGC) + Arg-tRNA(CGG) + 4 Cys-tRNA(UGC) + 8 Cys-tRNA(UGU) + 4 Gly-tRNA(GGA) + 4 Pro-tRNA(CCG) + 5 Ser-tRNA(AGU) + 4 Thr-tRNA(ACG) + 4 Arg-tRNA(CGA) => 1806 H+ + 1806 phosphate + 910 ADP + 896 GDP + 20 tRNA(AAA) + 12 tRNA(AAC) + 19 tRNA(AAG) + 10 tRNA(AAU) + 8 tRNA(ACA) + 4 tRNA(ACC) + 10 tRNA(ACU) + 11 tRNA(AGA) + 4 tRNA(AGC) + 9 tRNA(AUA) + 9 tRNA(AUC) + 5 tRNA(AUG) + tRNA(AUG1) + 18 tRNA(AUU) + 12 tRNA(CAA) + 5 tRNA(CAC) + 7 tRNA(CAG) + 4 tRNA(CAU) + 7 tRNA(CCA) + 4 tRNA(CCC) + 5 tRNA(CCU) + 2 tRNA(CGU) + 7 tRNA(CUA) + 5 tRNA(CUC) + 10 tRNA(CUG) + 8 tRNA(CUU) + 15 tRNA(GAA) + 12 tRNA(GAC) + 6 tRNA(GAG) + 19 tRNA(GAU) + 4 tRNA(GCA) + 5 tRNA(GCC) + 3 tRNA(GCG) + 3 tRNA(GCU) + 11 tRNA(GGC) + 4 tRNA(GGG) + 8 tRNA(GGU) + 4 tRNA(GUA) + 3 tRNA(GUC) + 3 tRNA(GUG) + 5 tRNA(GUU) + 4 tRNA(UAC) + 3 tRNA(UAU) + 11 tRNA(UCA) + 8 tRNA(UCC) + 7 tRNA(UCG) + 8 tRNA(UCU) + 6 tRNA(UGG) + 8 tRNA(UUA) + 6 tRNA(UUC) + 11 tRNA(UUG) + 9 tRNA(UUU) + 4 tRNA(ACG) + 7 tRNA(AGG) + 5 tRNA(AGU) + 4 tRNA(CCG) + 4 tRNA(CGC) + tRNA(CGG) + 4 tRNA(GGA) + 4 tRNA(UGC) + 8 tRNA(UGU) + 4 tRNA(CGA) + YOR025W_peptide  (cytoplasm)
   Genes: Ribosome

12398. biosynthesis of YOR040W Peptide (YOR040W_translation)
   1179 H2O + 607 ATP + 572 GTP + 3 Ala-tRNA(GCA) + 4 Ala-tRNA(GCC) + 2 Ala-tRNA(GCG) + 4 Ala-tRNA(GCU) + 10 Arg-tRNA(AGA) + Arg-tRNA(CGU) + 10 Asn-tRNA(AAC) + 6 Asn-tRNA(AAU) + 5 Asp-tRNA(GAC) + 12 Asp-tRNA(GAU) + 3 Gln-tRNA(CAA) + 7 Gln-tRNA(CAG) + 8 Glu-tRNA(GAA) + 9 Glu-tRNA(GAG) + 4 Gly-tRNA(GGC) + 5 Gly-tRNA(GGG) + 12 Gly-tRNA(GGU) + 4 His-tRNA(CAC) + 6 His-tRNA(CAU) + 7 Ile-tRNA(AUA) + 5 Ile-tRNA(AUC) + 7 Ile-tRNA(AUU) + 4 Leu-tRNA(CUA) + 3 Leu-tRNA(CUG) + 3 Leu-tRNA(CUU) + 9 Leu-tRNA(UUA) + 6 Leu-tRNA(UUG) + 12 Lys-tRNA(AAA) + 6 Lys-tRNA(AAG) + Met1-tRNA(AUG1) + 8 Met2-tRNA(AUG) + 5 Phe-tRNA(UUC) + 4 Phe-tRNA(UUU) + 4 Pro-tRNA(CCA) + 2 Pro-tRNA(CCC) + 3 Pro-tRNA(CCU) + 3 Ser-tRNA(AGC) + 2 Ser-tRNA(UCA) + 5 Ser-tRNA(UCC) + 2 Ser-tRNA(UCG) + 2 Ser-tRNA(UCU) + 7 Thr-tRNA(ACA) + 4 Thr-tRNA(ACC) + 6 Thr-tRNA(ACU) + 3 Trp-tRNA(UGG) + 2 Tyr-tRNA(UAC) + 11 Tyr-tRNA(UAU) + 3 Val-tRNA(GUA) + 4 Val-tRNA(GUC) + 2 Val-tRNA(GUG) + 5 Val-tRNA(GUU) + 4 Arg-tRNA(AGG) + 6 Cys-tRNA(UGC) + 2 Cys-tRNA(UGU) + 2 Gly-tRNA(GGA) + Pro-tRNA(CCG) + 3 Ser-tRNA(AGU) + Thr-tRNA(ACG) + Arg-tRNA(CGA) => 1179 H+ + 1179 phosphate + 607 ADP + 572 GDP + 12 tRNA(AAA) + 10 tRNA(AAC) + 6 tRNA(AAG) + 6 tRNA(AAU) + 7 tRNA(ACA) + 4 tRNA(ACC) + 6 tRNA(ACU) + 10 tRNA(AGA) + 3 tRNA(AGC) + 7 tRNA(AUA) + 5 tRNA(AUC) + 8 tRNA(AUG) + tRNA(AUG1) + 7 tRNA(AUU) + 3 tRNA(CAA) + 4 tRNA(CAC) + 7 tRNA(CAG) + 6 tRNA(CAU) + 4 tRNA(CCA) + 2 tRNA(CCC) + 3 tRNA(CCU) + tRNA(CGU) + 4 tRNA(CUA) + 3 tRNA(CUG) + 3 tRNA(CUU) + 8 tRNA(GAA) + 5 tRNA(GAC) + 9 tRNA(GAG) + 12 tRNA(GAU) + 3 tRNA(GCA) + 4 tRNA(GCC) + 2 tRNA(GCG) + 4 tRNA(GCU) + 4 tRNA(GGC) + 5 tRNA(GGG) + 12 tRNA(GGU) + 3 tRNA(GUA) + 4 tRNA(GUC) + 2 tRNA(GUG) + 5 tRNA(GUU) + 2 tRNA(UAC) + 11 tRNA(UAU) + 2 tRNA(UCA) + 5 tRNA(UCC) + 2 tRNA(UCG) + 2 tRNA(UCU) + 3 tRNA(UGG) + 9 tRNA(UUA) + 5 tRNA(UUC) + 6 tRNA(UUG) + 4 tRNA(UUU) + tRNA(ACG) + 4 tRNA(AGG) + 3 tRNA(AGU) + tRNA(CCG) + 2 tRNA(GGA) + 6 tRNA(UGC) + 2 tRNA(UGU) + tRNA(CGA) + YOR040W_peptide  (cytoplasm)
   Genes: Ribosome

12399. biosynthesis of YOR054C Peptide (YOR054C_translation)
   2908 H2O + 1558 ATP + 1350 GTP + 16 Ala-tRNA(GCA) + 6 Ala-tRNA(GCC) + 4 Ala-tRNA(GCG) + 9 Ala-tRNA(GCU) + 6 Arg-tRNA(AGA) + 3 Arg-tRNA(CGU) + 20 Asn-tRNA(AAC) + 28 Asn-tRNA(AAU) + 42 Asp-tRNA(GAC) + 43 Asp-tRNA(GAU) + 13 Gln-tRNA(CAA) + 7 Gln-tRNA(CAG) + 26 Glu-tRNA(GAA) + 16 Glu-tRNA(GAG) + 6 Gly-tRNA(GGC) + 8 Gly-tRNA(GGG) + 17 Gly-tRNA(GGU) + 7 His-tRNA(CAC) + 4 His-tRNA(CAU) + 17 Ile-tRNA(AUA) + 6 Ile-tRNA(AUC) + 11 Ile-tRNA(AUU) + 8 Leu-tRNA(CUA) + 4 Leu-tRNA(CUC) + 5 Leu-tRNA(CUG) + 6 Leu-tRNA(CUU) + 8 Leu-tRNA(UUA) + 9 Leu-tRNA(UUG) + 29 Lys-tRNA(AAA) + 20 Lys-tRNA(AAG) + Met1-tRNA(AUG1) + 16 Met2-tRNA(AUG) + 7 Phe-tRNA(UUC) + 12 Phe-tRNA(UUU) + 14 Pro-tRNA(CCA) + 11 Pro-tRNA(CCC) + 10 Pro-tRNA(CCU) + 10 Ser-tRNA(AGC) + 14 Ser-tRNA(UCA) + 7 Ser-tRNA(UCC) + 6 Ser-tRNA(UCG) + 28 Ser-tRNA(UCU) + 13 Thr-tRNA(ACA) + 7 Thr-tRNA(ACC) + 20 Thr-tRNA(ACU) + 6 Trp-tRNA(UGG) + 3 Tyr-tRNA(UAC) + 2 Tyr-tRNA(UAU) + 13 Val-tRNA(GUA) + 6 Val-tRNA(GUC) + 5 Val-tRNA(GUG) + 12 Val-tRNA(GUU) + 9 Arg-tRNA(AGG) + Arg-tRNA(CGC) + Cys-tRNA(UGC) + Cys-tRNA(UGU) + 11 Gly-tRNA(GGA) + 12 Ser-tRNA(AGU) + 7 Thr-tRNA(ACG) + 5 Arg-tRNA(CGA) => 2908 H+ + 2908 phosphate + 1558 ADP + 1350 GDP + 29 tRNA(AAA) + 20 tRNA(AAC) + 20 tRNA(AAG) + 28 tRNA(AAU) + 13 tRNA(ACA) + 7 tRNA(ACC) + 20 tRNA(ACU) + 6 tRNA(AGA) + 10 tRNA(AGC) + 17 tRNA(AUA) + 6 tRNA(AUC) + 16 tRNA(AUG) + tRNA(AUG1) + 11 tRNA(AUU) + 13 tRNA(CAA) + 7 tRNA(CAC) + 7 tRNA(CAG) + 4 tRNA(CAU) + 14 tRNA(CCA) + 11 tRNA(CCC) + 10 tRNA(CCU) + 3 tRNA(CGU) + 8 tRNA(CUA) + 4 tRNA(CUC) + 5 tRNA(CUG) + 6 tRNA(CUU) + 26 tRNA(GAA) + 42 tRNA(GAC) + 16 tRNA(GAG) + 43 tRNA(GAU) + 16 tRNA(GCA) + 6 tRNA(GCC) + 4 tRNA(GCG) + 9 tRNA(GCU) + 6 tRNA(GGC) + 8 tRNA(GGG) + 17 tRNA(GGU) + 13 tRNA(GUA) + 6 tRNA(GUC) + 5 tRNA(GUG) + 12 tRNA(GUU) + 3 tRNA(UAC) + 2 tRNA(UAU) + 14 tRNA(UCA) + 7 tRNA(UCC) + 6 tRNA(UCG) + 28 tRNA(UCU) + 6 tRNA(UGG) + 8 tRNA(UUA) + 7 tRNA(UUC) + 9 tRNA(UUG) + 12 tRNA(UUU) + 7 tRNA(ACG) + 9 tRNA(AGG) + 12 tRNA(AGU) + tRNA(CGC) + 11 tRNA(GGA) + tRNA(UGC) + tRNA(UGU) + 5 tRNA(CGA) + YOR054C_peptide  (cytoplasm)
   Genes: Ribosome

12400. YOR054C folding (YOR054C_folding_cytoplasm)
   YOR054C_peptide => YOR054C_folding  (cytoplasm)

12401. YOR054C Misfolding (YOR054C_misfolding_cytoplasm)
   YOR054C_folding => YOR054C_misfolding  (cytoplasm)

12402. YOR054C refolding (YOR054C_refolding_cytoplasm)
   YOR054C_misfolding => YOR054C_folding  (cytoplasm)

12403. YOR054C Misfolding degradation (YOR054C_degradation_misfolding_cytoplasm)
   YOR054C_misfolding => YOR054C_subunit  (cytoplasm)

12404. biosynthesis of YOR065W Peptide (YOR065W_translation)
   1663 H2O + 1043 ATP + 620 GTP + 11 Ala-tRNA(GCA) + 11 Ala-tRNA(GCC) + Ala-tRNA(GCG) + 13 Ala-tRNA(GCU) + 12 Arg-tRNA(AGA) + 3 Arg-tRNA(CGU) + 5 Asn-tRNA(AAC) + 6 Asn-tRNA(AAU) + 7 Asp-tRNA(GAC) + 8 Asp-tRNA(GAU) + 5 Gln-tRNA(CAA) + 2 Gln-tRNA(CAG) + 16 Glu-tRNA(GAA) + 2 Glu-tRNA(GAG) + 2 Gly-tRNA(GGC) + Gly-tRNA(GGG) + 18 Gly-tRNA(GGU) + 4 His-tRNA(CAC) + 4 His-tRNA(CAU) + Ile-tRNA(AUA) + 6 Ile-tRNA(AUC) + 3 Ile-tRNA(AUU) + 3 Leu-tRNA(CUA) + 3 Leu-tRNA(CUC) + 2 Leu-tRNA(CUU) + 5 Leu-tRNA(UUA) + 12 Leu-tRNA(UUG) + 10 Lys-tRNA(AAA) + 9 Lys-tRNA(AAG) + Met1-tRNA(AUG1) + 5 Met2-tRNA(AUG) + 6 Phe-tRNA(UUC) + 6 Phe-tRNA(UUU) + 11 Pro-tRNA(CCA) + Pro-tRNA(CCC) + 10 Pro-tRNA(CCU) + 2 Ser-tRNA(UCA) + 5 Ser-tRNA(UCC) + 2 Ser-tRNA(UCG) + 11 Ser-tRNA(UCU) + 4 Thr-tRNA(ACA) + 10 Thr-tRNA(ACC) + 4 Thr-tRNA(ACU) + 6 Trp-tRNA(UGG) + 9 Tyr-tRNA(UAC) + 5 Tyr-tRNA(UAU) + Val-tRNA(GUC) + 4 Val-tRNA(GUG) + 11 Val-tRNA(GUU) + Arg-tRNA(AGG) + Cys-tRNA(UGC) + 3 Cys-tRNA(UGU) + Gly-tRNA(GGA) + 2 Ser-tRNA(AGU) + 2 Thr-tRNA(ACG) => 1663 H+ + 1663 phosphate + 1043 ADP + 620 GDP + 10 tRNA(AAA) + 5 tRNA(AAC) + 9 tRNA(AAG) + 6 tRNA(AAU) + 4 tRNA(ACA) + 10 tRNA(ACC) + 4 tRNA(ACU) + 12 tRNA(AGA) + tRNA(AUA) + 6 tRNA(AUC) + 5 tRNA(AUG) + tRNA(AUG1) + 3 tRNA(AUU) + 5 tRNA(CAA) + 4 tRNA(CAC) + 2 tRNA(CAG) + 4 tRNA(CAU) + 11 tRNA(CCA) + tRNA(CCC) + 10 tRNA(CCU) + 3 tRNA(CGU) + 3 tRNA(CUA) + 3 tRNA(CUC) + 2 tRNA(CUU) + 16 tRNA(GAA) + 7 tRNA(GAC) + 2 tRNA(GAG) + 8 tRNA(GAU) + 11 tRNA(GCA) + 11 tRNA(GCC) + tRNA(GCG) + 13 tRNA(GCU) + 2 tRNA(GGC) + tRNA(GGG) + 18 tRNA(GGU) + tRNA(GUC) + 4 tRNA(GUG) + 11 tRNA(GUU) + 9 tRNA(UAC) + 5 tRNA(UAU) + 2 tRNA(UCA) + 5 tRNA(UCC) + 2 tRNA(UCG) + 11 tRNA(UCU) + 6 tRNA(UGG) + 5 tRNA(UUA) + 6 tRNA(UUC) + 12 tRNA(UUG) + 6 tRNA(UUU) + 2 tRNA(ACG) + tRNA(AGG) + 2 tRNA(AGU) + tRNA(GGA) + tRNA(UGC) + 3 tRNA(UGU) + YOR065W_peptide  (cytoplasm)
   Genes: Ribosome

12405. biosynthesis of YOR071C Peptide (YOR071C_translation)
   2539 H2O + 1341 ATP + 1198 GTP + 10 Ala-tRNA(GCA) + 14 Ala-tRNA(GCC) + 3 Ala-tRNA(GCG) + 14 Ala-tRNA(GCU) + 9 Arg-tRNA(AGA) + Arg-tRNA(CGU) + 18 Asn-tRNA(AAC) + 11 Asn-tRNA(AAU) + 5 Asp-tRNA(GAC) + 14 Asp-tRNA(GAU) + 10 Gln-tRNA(CAA) + Gln-tRNA(CAG) + 16 Glu-tRNA(GAA) + 3 Glu-tRNA(GAG) + 7 Gly-tRNA(GGC) + 3 Gly-tRNA(GGG) + 34 Gly-tRNA(GGU) + 8 His-tRNA(CAC) + 3 His-tRNA(CAU) + 4 Ile-tRNA(AUA) + 18 Ile-tRNA(AUC) + 24 Ile-tRNA(AUU) + 7 Leu-tRNA(CUA) + 3 Leu-tRNA(CUC) + 5 Leu-tRNA(CUG) + 4 Leu-tRNA(CUU) + 7 Leu-tRNA(UUA) + 19 Leu-tRNA(UUG) + 13 Lys-tRNA(AAA) + 12 Lys-tRNA(AAG) + Met1-tRNA(AUG1) + 20 Met2-tRNA(AUG) + 26 Phe-tRNA(UUC) + 20 Phe-tRNA(UUU) + 8 Pro-tRNA(CCA) + 6 Pro-tRNA(CCC) + 7 Pro-tRNA(CCU) + 3 Ser-tRNA(AGC) + 7 Ser-tRNA(UCA) + 18 Ser-tRNA(UCC) + Ser-tRNA(UCG) + 19 Ser-tRNA(UCU) + 6 Thr-tRNA(ACA) + 17 Thr-tRNA(ACC) + 16 Thr-tRNA(ACU) + 20 Trp-tRNA(UGG) + 19 Tyr-tRNA(UAC) + 13 Tyr-tRNA(UAU) + 2 Val-tRNA(GUA) + 18 Val-tRNA(GUC) + 4 Val-tRNA(GUG) + 12 Val-tRNA(GUU) + 4 Arg-tRNA(AGG) + Arg-tRNA(CGC) + 6 Cys-tRNA(UGC) + 9 Cys-tRNA(UGU) + Gly-tRNA(GGA) + 13 Ser-tRNA(AGU) + Thr-tRNA(ACG) => 2539 H+ + 2539 phosphate + 1341 ADP + 1198 GDP + 13 tRNA(AAA) + 18 tRNA(AAC) + 12 tRNA(AAG) + 11 tRNA(AAU) + 6 tRNA(ACA) + 17 tRNA(ACC) + 16 tRNA(ACU) + 9 tRNA(AGA) + 3 tRNA(AGC) + 4 tRNA(AUA) + 18 tRNA(AUC) + 20 tRNA(AUG) + tRNA(AUG1) + 24 tRNA(AUU) + 10 tRNA(CAA) + 8 tRNA(CAC) + tRNA(CAG) + 3 tRNA(CAU) + 8 tRNA(CCA) + 6 tRNA(CCC) + 7 tRNA(CCU) + tRNA(CGU) + 7 tRNA(CUA) + 3 tRNA(CUC) + 5 tRNA(CUG) + 4 tRNA(CUU) + 16 tRNA(GAA) + 5 tRNA(GAC) + 3 tRNA(GAG) + 14 tRNA(GAU) + 10 tRNA(GCA) + 14 tRNA(GCC) + 3 tRNA(GCG) + 14 tRNA(GCU) + 7 tRNA(GGC) + 3 tRNA(GGG) + 34 tRNA(GGU) + 2 tRNA(GUA) + 18 tRNA(GUC) + 4 tRNA(GUG) + 12 tRNA(GUU) + 19 tRNA(UAC) + 13 tRNA(UAU) + 7 tRNA(UCA) + 18 tRNA(UCC) + tRNA(UCG) + 19 tRNA(UCU) + 20 tRNA(UGG) + 7 tRNA(UUA) + 26 tRNA(UUC) + 19 tRNA(UUG) + 20 tRNA(UUU) + tRNA(ACG) + 4 tRNA(AGG) + 13 tRNA(AGU) + tRNA(CGC) + tRNA(GGA) + 6 tRNA(UGC) + 9 tRNA(UGU) + YOR071C_peptide  (cytoplasm)
   Genes: Ribosome

12406. YOR071C folding (YOR071C_folding_cytoplasm)
   YOR071C_peptide => YOR071C_folding  (cytoplasm)

12407. YOR071C Misfolding (YOR071C_misfolding_cytoplasm)
   YOR071C_folding => YOR071C_misfolding  (cytoplasm)

12408. YOR071C refolding (YOR071C_refolding_cytoplasm)
   YOR071C_misfolding => YOR071C_folding  (cytoplasm)

12409. YOR071C complex formation from its foldings (YOR071C_complex_formation_cytoplasm)
   YOR071C_folding => YOR071C_complex  (cytoplasm)

12410. YOR071C complex degradation_cytoplasm (YOR071C_complex_degradation_cytoplasm)
   YOR071C_complex => YOR071C_subunit  (cytoplasm)

12411. degradation of YOR071C Peptide (YOR071C_subunit_degradation)
   777 H2O + 777 ATP + YOR071C_subunit => 777 H+ + 777 phosphate + 19 L-glutamate + 21 L-methionine + 41 L-alanine + 11 L-glutamine + 777 ADP + 19 L-aspartate + 45 L-glycine + 15 L-arginine + 29 L-asparagine + 61 L-serine + 15 L-cysteine + 11 L-histidine + 46 L-isoleucine + 21 L-proline + 40 L-threonine + 20 L-tryptophan + 32 L-tyrosine + 45 L-leucine + 25 L-lysine + 46 L-phenylalanine + 36 L-valine  (cytoplasm)
   Genes: Proteasome

12412. YOR071C Misfolding degradation (YOR071C_degradation_misfolding_cytoplasm)
   YOR071C_misfolding => YOR071C_subunit  (cytoplasm)

12413. biosynthesis of YOR074C Peptide (YOR074C_translation)
   1304 H2O + 694 ATP + 610 GTP + 3 Ala-tRNA(GCA) + 3 Ala-tRNA(GCC) + 6 Ala-tRNA(GCU) + 9 Arg-tRNA(AGA) + 4 Arg-tRNA(CGU) + 4 Asn-tRNA(AAC) + 4 Asn-tRNA(AAU) + 11 Asp-tRNA(GAC) + 19 Asp-tRNA(GAU) + 8 Gln-tRNA(CAA) + 3 Gln-tRNA(CAG) + 11 Glu-tRNA(GAA) + 4 Glu-tRNA(GAG) + Gly-tRNA(GGC) + 4 Gly-tRNA(GGG) + 10 Gly-tRNA(GGU) + His-tRNA(CAC) + 6 His-tRNA(CAU) + 2 Ile-tRNA(AUA) + 4 Ile-tRNA(AUC) + 13 Ile-tRNA(AUU) + 7 Leu-tRNA(CUA) + 2 Leu-tRNA(CUG) + 4 Leu-tRNA(CUU) + 3 Leu-tRNA(UUA) + 13 Leu-tRNA(UUG) + 17 Lys-tRNA(AAA) + 9 Lys-tRNA(AAG) + Met1-tRNA(AUG1) + 9 Met2-tRNA(AUG) + 7 Phe-tRNA(UUC) + 11 Phe-tRNA(UUU) + 10 Pro-tRNA(CCA) + 5 Pro-tRNA(CCC) + Pro-tRNA(CCU) + 3 Ser-tRNA(UCA) + Ser-tRNA(UCC) + 3 Ser-tRNA(UCU) + 4 Thr-tRNA(ACA) + 3 Thr-tRNA(ACC) + 6 Thr-tRNA(ACU) + 4 Trp-tRNA(UGG) + 4 Tyr-tRNA(UAC) + 7 Tyr-tRNA(UAU) + 3 Val-tRNA(GUA) + 2 Val-tRNA(GUC) + 7 Val-tRNA(GUU) + 4 Arg-tRNA(AGG) + Arg-tRNA(CGC) + 4 Cys-tRNA(UGC) + Cys-tRNA(UGU) + 8 Gly-tRNA(GGA) + 2 Pro-tRNA(CCG) + 5 Ser-tRNA(AGU) + 3 Thr-tRNA(ACG) => 1304 H+ + 1304 phosphate + 694 ADP + 610 GDP + 17 tRNA(AAA) + 4 tRNA(AAC) + 9 tRNA(AAG) + 4 tRNA(AAU) + 4 tRNA(ACA) + 3 tRNA(ACC) + 6 tRNA(ACU) + 9 tRNA(AGA) + 2 tRNA(AUA) + 4 tRNA(AUC) + 9 tRNA(AUG) + tRNA(AUG1) + 13 tRNA(AUU) + 8 tRNA(CAA) + tRNA(CAC) + 3 tRNA(CAG) + 6 tRNA(CAU) + 10 tRNA(CCA) + 5 tRNA(CCC) + tRNA(CCU) + 4 tRNA(CGU) + 7 tRNA(CUA) + 2 tRNA(CUG) + 4 tRNA(CUU) + 11 tRNA(GAA) + 11 tRNA(GAC) + 4 tRNA(GAG) + 19 tRNA(GAU) + 3 tRNA(GCA) + 3 tRNA(GCC) + 6 tRNA(GCU) + tRNA(GGC) + 4 tRNA(GGG) + 10 tRNA(GGU) + 3 tRNA(GUA) + 2 tRNA(GUC) + 7 tRNA(GUU) + 4 tRNA(UAC) + 7 tRNA(UAU) + 3 tRNA(UCA) + tRNA(UCC) + 3 tRNA(UCU) + 4 tRNA(UGG) + 3 tRNA(UUA) + 7 tRNA(UUC) + 13 tRNA(UUG) + 11 tRNA(UUU) + 3 tRNA(ACG) + 4 tRNA(AGG) + 5 tRNA(AGU) + 2 tRNA(CCG) + tRNA(CGC) + 8 tRNA(GGA) + 4 tRNA(UGC) + tRNA(UGU) + YOR074C_peptide  (cytoplasm)
   Genes: Ribosome

12414. YOR074C folding (YOR074C_folding_cytoplasm)
   YOR074C_peptide => YOR074C_folding  (cytoplasm)

12415. YOR074C Misfolding (YOR074C_misfolding_cytoplasm)
   YOR074C_folding => YOR074C_misfolding  (cytoplasm)

12416. YOR074C refolding (YOR074C_refolding_cytoplasm)
   YOR074C_misfolding => YOR074C_folding  (cytoplasm)

12417. YOR074C complex formation from its foldings (YOR074C_complex_formation_cytoplasm)
   2 YOR074C_folding => YOR074C_complex  (cytoplasm)

12418. YOR074C complex degradation_cytoplasm (YOR074C_complex_degradation_cytoplasm)
   YOR074C_complex => 2 YOR074C_subunit  (cytoplasm)

12419. degradation of YOR074C Peptide (YOR074C_subunit_degradation)
   395 H2O + 395 ATP + YOR074C_subunit => 395 H+ + 395 phosphate + 15 L-glutamate + 10 L-methionine + 12 L-alanine + 11 L-glutamine + 395 ADP + 30 L-aspartate + 23 L-glycine + 18 L-arginine + 8 L-asparagine + 12 L-serine + 5 L-cysteine + 7 L-histidine + 19 L-isoleucine + 18 L-proline + 16 L-threonine + 4 L-tryptophan + 11 L-tyrosine + 29 L-leucine + 26 L-lysine + 18 L-phenylalanine + 12 L-valine  (cytoplasm)
   Genes: Proteasome

12420. YOR074C Misfolding degradation (YOR074C_degradation_misfolding_cytoplasm)
   YOR074C_misfolding => YOR074C_subunit  (cytoplasm)

12421. biosynthesis of YOR081C Peptide (YOR081C_translation)
   3031 H2O + 1531 ATP + 1500 GTP + 8 Ala-tRNA(GCA) + 14 Ala-tRNA(GCC) + 3 Ala-tRNA(GCG) + 9 Ala-tRNA(GCU) + 9 Arg-tRNA(AGA) + 6 Arg-tRNA(CGU) + 28 Asn-tRNA(AAC) + 29 Asn-tRNA(AAU) + 21 Asp-tRNA(GAC) + 12 Asp-tRNA(GAU) + 23 Gln-tRNA(CAA) + 11 Gln-tRNA(CAG) + 20 Glu-tRNA(GAA) + 10 Glu-tRNA(GAG) + 6 Gly-tRNA(GGC) + 4 Gly-tRNA(GGG) + 11 Gly-tRNA(GGU) + 13 His-tRNA(CAC) + 8 His-tRNA(CAU) + 13 Ile-tRNA(AUA) + 18 Ile-tRNA(AUC) + 20 Ile-tRNA(AUU) + 12 Leu-tRNA(CUA) + 8 Leu-tRNA(CUC) + 9 Leu-tRNA(CUG) + 18 Leu-tRNA(CUU) + 19 Leu-tRNA(UUA) + 19 Leu-tRNA(UUG) + 29 Lys-tRNA(AAA) + 19 Lys-tRNA(AAG) + Met1-tRNA(AUG1) + 21 Met2-tRNA(AUG) + 25 Phe-tRNA(UUC) + 17 Phe-tRNA(UUU) + 10 Pro-tRNA(CCA) + 10 Pro-tRNA(CCC) + 13 Pro-tRNA(CCU) + 6 Ser-tRNA(AGC) + 16 Ser-tRNA(UCA) + 19 Ser-tRNA(UCC) + 14 Ser-tRNA(UCG) + 28 Ser-tRNA(UCU) + 16 Thr-tRNA(ACA) + 13 Thr-tRNA(ACC) + 13 Thr-tRNA(ACU) + 8 Trp-tRNA(UGG) + 11 Tyr-tRNA(UAC) + 8 Tyr-tRNA(UAU) + 7 Val-tRNA(GUA) + 6 Val-tRNA(GUC) + 3 Val-tRNA(GUG) + 10 Val-tRNA(GUU) + 7 Arg-tRNA(AGG) + 3 Arg-tRNA(CGC) + Arg-tRNA(CGG) + 5 Cys-tRNA(UGC) + 2 Cys-tRNA(UGU) + 9 Gly-tRNA(GGA) + 6 Pro-tRNA(CCG) + 3 Ser-tRNA(AGU) + 6 Thr-tRNA(ACG) + 3 Arg-tRNA(CGA) => 3031 H+ + 3031 phosphate + 1531 ADP + 1500 GDP + 29 tRNA(AAA) + 28 tRNA(AAC) + 19 tRNA(AAG) + 29 tRNA(AAU) + 16 tRNA(ACA) + 13 tRNA(ACC) + 13 tRNA(ACU) + 9 tRNA(AGA) + 6 tRNA(AGC) + 13 tRNA(AUA) + 18 tRNA(AUC) + 21 tRNA(AUG) + tRNA(AUG1) + 20 tRNA(AUU) + 23 tRNA(CAA) + 13 tRNA(CAC) + 11 tRNA(CAG) + 8 tRNA(CAU) + 10 tRNA(CCA) + 10 tRNA(CCC) + 13 tRNA(CCU) + 6 tRNA(CGU) + 12 tRNA(CUA) + 8 tRNA(CUC) + 9 tRNA(CUG) + 18 tRNA(CUU) + 20 tRNA(GAA) + 21 tRNA(GAC) + 10 tRNA(GAG) + 12 tRNA(GAU) + 8 tRNA(GCA) + 14 tRNA(GCC) + 3 tRNA(GCG) + 9 tRNA(GCU) + 6 tRNA(GGC) + 4 tRNA(GGG) + 11 tRNA(GGU) + 7 tRNA(GUA) + 6 tRNA(GUC) + 3 tRNA(GUG) + 10 tRNA(GUU) + 11 tRNA(UAC) + 8 tRNA(UAU) + 16 tRNA(UCA) + 19 tRNA(UCC) + 14 tRNA(UCG) + 28 tRNA(UCU) + 8 tRNA(UGG) + 19 tRNA(UUA) + 25 tRNA(UUC) + 19 tRNA(UUG) + 17 tRNA(UUU) + 6 tRNA(ACG) + 7 tRNA(AGG) + 3 tRNA(AGU) + 6 tRNA(CCG) + 3 tRNA(CGC) + tRNA(CGG) + 9 tRNA(GGA) + 5 tRNA(UGC) + 2 tRNA(UGU) + 3 tRNA(CGA) + YOR081C_peptide  (cytoplasm)
   Genes: Ribosome

12422. biosynthesis of YOR095C Peptide (YOR095C_translation)
   1129 H2O + 611 ATP + 518 GTP + 4 Ala-tRNA(GCA) + 4 Ala-tRNA(GCC) + 4 Ala-tRNA(GCG) + 9 Ala-tRNA(GCU) + 8 Arg-tRNA(AGA) + 5 Asn-tRNA(AAC) + 7 Asn-tRNA(AAU) + 6 Asp-tRNA(GAC) + 14 Asp-tRNA(GAU) + 8 Gln-tRNA(CAA) + Gln-tRNA(CAG) + 15 Glu-tRNA(GAA) + 2 Glu-tRNA(GAG) + 3 Gly-tRNA(GGC) + 15 Gly-tRNA(GGU) + His-tRNA(CAC) + 4 His-tRNA(CAU) + Ile-tRNA(AUA) + 4 Ile-tRNA(AUC) + 16 Ile-tRNA(AUU) + 2 Leu-tRNA(CUA) + Leu-tRNA(CUG) + 9 Leu-tRNA(UUA) + 9 Leu-tRNA(UUG) + 15 Lys-tRNA(AAA) + 6 Lys-tRNA(AAG) + Met1-tRNA(AUG1) + 7 Phe-tRNA(UUC) + 4 Phe-tRNA(UUU) + 4 Pro-tRNA(CCA) + Pro-tRNA(CCC) + 5 Pro-tRNA(CCU) + Ser-tRNA(AGC) + 5 Ser-tRNA(UCA) + 3 Ser-tRNA(UCC) + 4 Ser-tRNA(UCU) + 3 Thr-tRNA(ACA) + 2 Thr-tRNA(ACC) + 2 Thr-tRNA(ACU) + Trp-tRNA(UGG) + 3 Tyr-tRNA(UAC) + 4 Tyr-tRNA(UAU) + 3 Val-tRNA(GUA) + 3 Val-tRNA(GUC) + 6 Val-tRNA(GUG) + 10 Val-tRNA(GUU) + 2 Arg-tRNA(AGG) + Arg-tRNA(CGC) + Cys-tRNA(UGC) + Cys-tRNA(UGU) + 4 Gly-tRNA(GGA) + 4 Ser-tRNA(AGU) => 1129 H+ + 1129 phosphate + 611 ADP + 518 GDP + 15 tRNA(AAA) + 5 tRNA(AAC) + 6 tRNA(AAG) + 7 tRNA(AAU) + 3 tRNA(ACA) + 2 tRNA(ACC) + 2 tRNA(ACU) + 8 tRNA(AGA) + tRNA(AGC) + tRNA(AUA) + 4 tRNA(AUC) + tRNA(AUG1) + 16 tRNA(AUU) + 8 tRNA(CAA) + tRNA(CAC) + tRNA(CAG) + 4 tRNA(CAU) + 4 tRNA(CCA) + tRNA(CCC) + 5 tRNA(CCU) + 2 tRNA(CUA) + tRNA(CUG) + 15 tRNA(GAA) + 6 tRNA(GAC) + 2 tRNA(GAG) + 14 tRNA(GAU) + 4 tRNA(GCA) + 4 tRNA(GCC) + 4 tRNA(GCG) + 9 tRNA(GCU) + 3 tRNA(GGC) + 15 tRNA(GGU) + 3 tRNA(GUA) + 3 tRNA(GUC) + 6 tRNA(GUG) + 10 tRNA(GUU) + 3 tRNA(UAC) + 4 tRNA(UAU) + 5 tRNA(UCA) + 3 tRNA(UCC) + 4 tRNA(UCU) + tRNA(UGG) + 9 tRNA(UUA) + 7 tRNA(UUC) + 9 tRNA(UUG) + 4 tRNA(UUU) + 2 tRNA(AGG) + 4 tRNA(AGU) + tRNA(CGC) + 4 tRNA(GGA) + tRNA(UGC) + tRNA(UGU) + YOR095C_peptide  (cytoplasm)
   Genes: Ribosome

12423. YOR095C folding (YOR095C_folding_cytoplasm)
   YOR095C_peptide => YOR095C_folding  (cytoplasm)

12424. YOR095C Misfolding (YOR095C_misfolding_cytoplasm)
   YOR095C_folding => YOR095C_misfolding  (cytoplasm)

12425. YOR095C refolding (YOR095C_refolding_cytoplasm)
   YOR095C_misfolding => YOR095C_folding  (cytoplasm)

12426. YOR095C complex formation from its foldings (YOR095C_complex_formation_cytoplasm)
   4 YOR095C_folding => YOR095C_complex  (cytoplasm)

12427. YOR095C complex degradation_cytoplasm (YOR095C_complex_degradation_cytoplasm)
   YOR095C_complex => 4 YOR095C_subunit  (cytoplasm)

12428. degradation of YOR095C Peptide (YOR095C_subunit_degradation)
   335 H2O + 335 ATP + YOR095C_subunit => 335 H+ + 335 phosphate + 17 L-glutamate + L-methionine + 21 L-alanine + 9 L-glutamine + 335 ADP + 20 L-aspartate + 22 L-glycine + 11 L-arginine + 12 L-asparagine + 17 L-serine + 2 L-cysteine + 5 L-histidine + 21 L-isoleucine + 10 L-proline + 7 L-threonine + L-tryptophan + 7 L-tyrosine + 21 L-leucine + 21 L-lysine + 11 L-phenylalanine + 22 L-valine  (cytoplasm)
   Genes: Proteasome

12429. YOR095C Misfolding degradation (YOR095C_degradation_misfolding_cytoplasm)
   YOR095C_misfolding => YOR095C_subunit  (cytoplasm)

12430. biosynthesis of YOR099W Peptide (YOR099W_translation)
   1660 H2O + 872 ATP + 788 GTP + 2 Ala-tRNA(GCA) + 7 Ala-tRNA(GCC) + 3 Ala-tRNA(GCG) + 12 Ala-tRNA(GCU) + 9 Arg-tRNA(AGA) + 5 Arg-tRNA(CGU) + 6 Asn-tRNA(AAC) + 8 Asn-tRNA(AAU) + 8 Asp-tRNA(GAC) + 20 Asp-tRNA(GAU) + 2 Gln-tRNA(CAA) + 3 Gln-tRNA(CAG) + 17 Glu-tRNA(GAA) + 8 Glu-tRNA(GAG) + 4 Gly-tRNA(GGC) + 12 Gly-tRNA(GGU) + 5 His-tRNA(CAC) + 10 His-tRNA(CAU) + 2 Ile-tRNA(AUA) + 12 Ile-tRNA(AUC) + 8 Ile-tRNA(AUU) + 4 Leu-tRNA(CUA) + 3 Leu-tRNA(CUG) + 4 Leu-tRNA(CUU) + 5 Leu-tRNA(UUA) + 9 Leu-tRNA(UUG) + 14 Lys-tRNA(AAA) + 16 Lys-tRNA(AAG) + Met1-tRNA(AUG1) + 7 Met2-tRNA(AUG) + 14 Phe-tRNA(UUC) + 14 Phe-tRNA(UUU) + 11 Pro-tRNA(CCA) + Pro-tRNA(CCC) + 7 Pro-tRNA(CCU) + 4 Ser-tRNA(AGC) + 4 Ser-tRNA(UCA) + 7 Ser-tRNA(UCC) + 3 Ser-tRNA(UCG) + 9 Ser-tRNA(UCU) + 4 Thr-tRNA(ACA) + 2 Thr-tRNA(ACC) + 10 Thr-tRNA(ACU) + 11 Trp-tRNA(UGG) + 13 Tyr-tRNA(UAC) + 14 Tyr-tRNA(UAU) + 5 Val-tRNA(GUC) + 9 Val-tRNA(GUG) + 6 Val-tRNA(GUU) + Arg-tRNA(AGG) + Arg-tRNA(CGC) + Arg-tRNA(CGG) + Cys-tRNA(UGC) + 6 Cys-tRNA(UGU) + 4 Gly-tRNA(GGA) + 4 Ser-tRNA(AGU) + Thr-tRNA(ACG) => 1660 H+ + 1660 phosphate + 872 ADP + 788 GDP + 14 tRNA(AAA) + 6 tRNA(AAC) + 16 tRNA(AAG) + 8 tRNA(AAU) + 4 tRNA(ACA) + 2 tRNA(ACC) + 10 tRNA(ACU) + 9 tRNA(AGA) + 4 tRNA(AGC) + 2 tRNA(AUA) + 12 tRNA(AUC) + 7 tRNA(AUG) + tRNA(AUG1) + 8 tRNA(AUU) + 2 tRNA(CAA) + 5 tRNA(CAC) + 3 tRNA(CAG) + 10 tRNA(CAU) + 11 tRNA(CCA) + tRNA(CCC) + 7 tRNA(CCU) + 5 tRNA(CGU) + 4 tRNA(CUA) + 3 tRNA(CUG) + 4 tRNA(CUU) + 17 tRNA(GAA) + 8 tRNA(GAC) + 8 tRNA(GAG) + 20 tRNA(GAU) + 2 tRNA(GCA) + 7 tRNA(GCC) + 3 tRNA(GCG) + 12 tRNA(GCU) + 4 tRNA(GGC) + 12 tRNA(GGU) + 5 tRNA(GUC) + 9 tRNA(GUG) + 6 tRNA(GUU) + 13 tRNA(UAC) + 14 tRNA(UAU) + 4 tRNA(UCA) + 7 tRNA(UCC) + 3 tRNA(UCG) + 9 tRNA(UCU) + 11 tRNA(UGG) + 5 tRNA(UUA) + 14 tRNA(UUC) + 9 tRNA(UUG) + 14 tRNA(UUU) + tRNA(ACG) + tRNA(AGG) + 4 tRNA(AGU) + tRNA(CGC) + tRNA(CGG) + 4 tRNA(GGA) + tRNA(UGC) + 6 tRNA(UGU) + YOR099W_peptide  (cytoplasm)
   Genes: Ribosome

12431. biosynthesis of YOR100C Peptide (YOR100C_translation)
   1522 H2O + 866 ATP + 656 GTP + 5 Ala-tRNA(GCA) + 6 Ala-tRNA(GCC) + 6 Ala-tRNA(GCG) + 11 Ala-tRNA(GCU) + 5 Arg-tRNA(AGA) + 2 Arg-tRNA(CGU) + 4 Asn-tRNA(AAC) + 11 Asn-tRNA(AAU) + 2 Asp-tRNA(GAC) + 5 Asp-tRNA(GAU) + 9 Gln-tRNA(CAA) + 3 Gln-tRNA(CAG) + 9 Glu-tRNA(GAA) + 3 Glu-tRNA(GAG) + 8 Gly-tRNA(GGC) + 4 Gly-tRNA(GGG) + 16 Gly-tRNA(GGU) + 3 His-tRNA(CAU) + 7 Ile-tRNA(AUA) + 5 Ile-tRNA(AUC) + 9 Ile-tRNA(AUU) + 4 Leu-tRNA(CUA) + 3 Leu-tRNA(CUG) + 2 Leu-tRNA(CUU) + 13 Leu-tRNA(UUA) + 6 Leu-tRNA(UUG) + 14 Lys-tRNA(AAA) + 12 Lys-tRNA(AAG) + Met1-tRNA(AUG1) + 6 Met2-tRNA(AUG) + 9 Phe-tRNA(UUC) + 9 Phe-tRNA(UUU) + 3 Pro-tRNA(CCA) + 4 Pro-tRNA(CCC) + 7 Pro-tRNA(CCU) + 2 Ser-tRNA(AGC) + 10 Ser-tRNA(UCA) + 5 Ser-tRNA(UCC) + Ser-tRNA(UCG) + 10 Ser-tRNA(UCU) + 6 Thr-tRNA(ACA) + 4 Thr-tRNA(ACC) + 10 Thr-tRNA(ACU) + 2 Trp-tRNA(UGG) + 2 Tyr-tRNA(UAC) + 5 Tyr-tRNA(UAU) + 6 Val-tRNA(GUA) + 2 Val-tRNA(GUC) + 7 Val-tRNA(GUG) + 8 Val-tRNA(GUU) + 2 Arg-tRNA(AGG) + Arg-tRNA(CGC) + 3 Cys-tRNA(UGU) + 6 Gly-tRNA(GGA) + 2 Pro-tRNA(CCG) + 3 Ser-tRNA(AGU) + 4 Thr-tRNA(ACG) => 1522 H+ + 1522 phosphate + 866 ADP + 656 GDP + 14 tRNA(AAA) + 4 tRNA(AAC) + 12 tRNA(AAG) + 11 tRNA(AAU) + 6 tRNA(ACA) + 4 tRNA(ACC) + 10 tRNA(ACU) + 5 tRNA(AGA) + 2 tRNA(AGC) + 7 tRNA(AUA) + 5 tRNA(AUC) + 6 tRNA(AUG) + tRNA(AUG1) + 9 tRNA(AUU) + 9 tRNA(CAA) + 3 tRNA(CAG) + 3 tRNA(CAU) + 3 tRNA(CCA) + 4 tRNA(CCC) + 7 tRNA(CCU) + 2 tRNA(CGU) + 4 tRNA(CUA) + 3 tRNA(CUG) + 2 tRNA(CUU) + 9 tRNA(GAA) + 2 tRNA(GAC) + 3 tRNA(GAG) + 5 tRNA(GAU) + 5 tRNA(GCA) + 6 tRNA(GCC) + 6 tRNA(GCG) + 11 tRNA(GCU) + 8 tRNA(GGC) + 4 tRNA(GGG) + 16 tRNA(GGU) + 6 tRNA(GUA) + 2 tRNA(GUC) + 7 tRNA(GUG) + 8 tRNA(GUU) + 2 tRNA(UAC) + 5 tRNA(UAU) + 10 tRNA(UCA) + 5 tRNA(UCC) + tRNA(UCG) + 10 tRNA(UCU) + 2 tRNA(UGG) + 13 tRNA(UUA) + 9 tRNA(UUC) + 6 tRNA(UUG) + 9 tRNA(UUU) + 4 tRNA(ACG) + 2 tRNA(AGG) + 3 tRNA(AGU) + 2 tRNA(CCG) + tRNA(CGC) + 6 tRNA(GGA) + 3 tRNA(UGU) + YOR100C_peptide  (cytoplasm)
   Genes: Ribosome